A KEGG organism pathway
Organism: Chania multitudinisentens (Prokaryotes > Bacteria > Enterobacteria > Chania) (part 3 of 10)
Projected from a reference pathway through KEGG orthologs, so not all of it need apply to this organism.

## Reaction sequence 16
Step 3: 2-Succinyl-5-enolpyruvyl-6-hydroxy-3-cyclohexene-1-carboxylate <=> (1R,6R)-6-Hydroxy-2-succinylcyclohexa-2,4-diene-1-carboxylate. 2-Succinyl-5-enolpyruvyl-6-hydroxy-3-cyclohexene-1-carboxylate <=> (1R,6R)-6-Hydroxy-2-succinylcyclohexa-2,4-diene-1-carboxylate + Pyruvate (R08166, EC 4.2.99.20). Catalysed by 2-succinyl-6-hydroxy-2,4-cyclohexadiene-1-carboxylate synthase: Z042_03230.
Step 4: (1R,6R)-6-Hydroxy-2-succinylcyclohexa-2,4-diene-1-carboxylate <=> 2-Succinylbenzoate. 2-Succinylbenzoate + H2O <=> (1R,6R)-6-Hydroxy-2-succinylcyclohexa-2,4-diene-1-carboxylate (R04031, EC 4.2.1.113). Catalysed by o-succinylbenzoate synthase: Z042_03220.
Step 5: 2-Succinylbenzoate <=> 2-Succinylbenzoyl-CoA. ATP + 2-Succinylbenzoate + CoA <=> AMP + Diphosphate + 2-Succinylbenzoyl-CoA (R04030, EC 6.2.1.26). Catalysed by o-succinylbenzoate---CoA ligase: Z042_03215.
Step 6: 2-Succinylbenzoyl-CoA <=> 1,4-Dihydroxy-2-naphthoyl-CoA. 2-Succinylbenzoyl-CoA <=> 1,4-Dihydroxy-2-naphthoyl-CoA + H2O (R07263, EC 4.1.3.36). Catalysed by naphthoate synthase: Z042_03225.
Step 7: 1,4-Dihydroxy-2-naphthoyl-CoA <=> 1,4-Dihydroxy-2-naphthoate. 1,4-Dihydroxy-2-naphthoyl-CoA + H2O <=> 1,4-Dihydroxy-2-naphthoate + CoA (R07262, EC 3.1.2.28). Catalysed by 1,4-dihydroxy-2-naphthoyl-CoA hydrolase: Z042_24215.
Step 8: 1,4-Dihydroxy-2-naphthoate + all-trans-Polyprenyl diphosphate <=> Demethylmenaquinol. all-trans-Polyprenyl diphosphate + 1,4-Dihydroxy-2-naphthoate <=> Demethylmenaquinol + Diphosphate + CO2 (R10757, EC 2.5.1.74). Catalysed by 1,4-dihydroxy-2-naphthoate polyprenyltransferase: Z042_11255.
Step 9: Demethylmenaquinol <=> Menaquinol. Demethylmenaquinol + S-Adenosyl-L-methionine <=> Menaquinol + S-Adenosyl-L-homocysteine (R09736, EC 2.1.1.163). Catalysed by demethylmenaquinone methyltransferase / 2-methoxy-6-polyprenyl-1,4-benzoquinol methylase: ubiE (Z042_13325).

## Reaction sequence 17
Step 1: Chorismate <=> 4-Hydroxybenzoate. 4-Hydroxybenzoate + Pyruvate <=> Chorismate (R01302, EC 4.1.3.40). Catalysed by chorismate lyase: Z042_09595.
Step 2: 4-Hydroxybenzoate + all-trans-Polyprenyl diphosphate <=> 4-Hydroxy-3-polyprenylbenzoate. all-trans-Polyprenyl diphosphate + 4-Hydroxybenzoate <=> 4-Hydroxy-3-polyprenylbenzoate + Diphosphate (R05000, EC 2.5.1.39). Catalysed by 4-hydroxybenzoate polyprenyltransferase: ubiA (Z042_09590).
Step 3: 4-Hydroxy-3-polyprenylbenzoate <=> 2-Polyprenylphenol. 2-Polyprenylphenol + CO2 <=> 4-Hydroxy-3-polyprenylbenzoate (R04985, EC 4.1.1.98). Catalysed by 4-hydroxy-3-polyprenylbenzoate decarboxylase: Z042_13375; flavin prenyltransferase: Z042_03515.
Step 4: 2-Polyprenylphenol <=> 2-Polyprenyl-6-hydroxyphenol. 2-Polyprenylphenol + NADPH + H+ + Oxygen <=> 2-Polyprenyl-6-hydroxyphenol + NADP+ + H2O (R08768, EC 1.14.13.240). Catalysed by 2-polyprenylphenol 6-hydroxylase: Z042_06660.
Step 5: 2-Polyprenyl-6-hydroxyphenol <=> 2-Polyprenyl-6-methoxyphenol. 2-Polyprenyl-6-hydroxyphenol + S-Adenosyl-L-methionine <=> 2-Polyprenyl-6-methoxyphenol + S-Adenosyl-L-homocysteine (R08769, EC 2.1.1.222). Catalysed by 2-polyprenyl-6-hydroxyphenyl methylase / 3-demethylubiquinone-9 3-methyltransferase: Z042_03175.
Step 6: 2-Polyprenyl-6-methoxyphenol <=> 2-Methoxy-6-all-trans-polyprenyl-1,4-benzoquinol. 2-Polyprenyl-6-methoxyphenol + Oxygen <=> 2-Methoxy-6-all-trans-polyprenyl-1,4-benzoquinol + H2O (R12658, EC 1.14.13.-). Catalysed by 2-octaprenyl-6-methoxyphenol hydroxylase: Z042_06665.
Step 7: 2-Methoxy-6-all-trans-polyprenyl-1,4-benzoquinol <=> 5-Methoxy-2-methyl-3-(all-trans-polyprenyl)benzene-1,4-diol. S-Adenosyl-L-methionine + 2-Methoxy-6-all-trans-polyprenyl-1,4-benzoquinol <=> S-Adenosyl-L-homocysteine + 5-Methoxy-2-methyl-3-(all-trans-polyprenyl)benzene-1,4-diol (R09737, EC 2.1.1.201). Catalysed by demethylmenaquinone methyltransferase / 2-methoxy-6-polyprenyl-1,4-benzoquinol methylase: ubiE.
Step 8: 5-Methoxy-2-methyl-3-(all-trans-polyprenyl)benzene-1,4-diol <=> 3-Demethylubiquinol. 5-Methoxy-2-methyl-3-(all-trans-polyprenyl)benzene-1,4-diol + Reduced acceptor + Oxygen <=> 3-Demethylubiquinol + Acceptor + H2O (R12067, EC 1.14.99.60). Catalysed by 3-demethoxyubiquinol 3-hydroxylase: ubiF (Z042_19670).
Step 9: 3-Demethylubiquinol <=> Ubiquinol. S-Adenosyl-L-methionine + 3-Demethylubiquinol <=> S-Adenosyl-L-homocysteine + Ubiquinol (R12657, EC 2.1.1.64). Catalysed by 2-polyprenyl-6-hydroxyphenyl methylase / 3-demethylubiquinone-9 3-methyltransferase: Z042_03175.

## Reaction sequence 18 (genes listed for only part of it)
Step 1: Sulfur-carrier protein <=> Adenylyl-[sulfur-carrier protein]. Sulfur-carrier protein + ATP <=> Adenylyl-[sulfur-carrier protein] + Diphosphate (R07459, EC 2.7.7.73). Catalysed by sulfur carrier protein ThiS adenylyltransferase: Z042_13540.
Step 2: Adenylyl-[sulfur-carrier protein] <=> Thiocarboxy-[sulfur-carrier protein]. [Enzyme]-S-sulfanylcysteine + Adenylyl-[sulfur-carrier protein] + Reduced acceptor <=> AMP + Thiocarboxy-[sulfur-carrier protein] + [Enzyme]-cysteine + Acceptor (R07461, EC 2.8.1.4). Catalysed by tRNA uracil 4-sulfurtransferase: Z042_18820.
Step 3: New starting compound: L-Tyrosine <=> Iminoglycine. L-Tyrosine + S-Adenosyl-L-methionine + Reduced acceptor <=> Iminoglycine + 4-Cresol + 5'-Deoxyadenosine + L-Methionine + Acceptor (R10246, EC 4.1.99.19). Catalysed by 2-iminoacetate synthase: thiH (Z042_13525).
Step 4: 1-Deoxy-D-xylulose 5-phosphate + Iminoglycine + Thiocarboxy-[sulfur-carrier protein] <=> 2-[(2R,5Z)-2-Carboxy-4-methylthiazol-5(2H)-ylidene]ethyl phosphate. 1-Deoxy-D-xylulose 5-phosphate + Iminoglycine + Thiocarboxy-[sulfur-carrier protein] <=> 2-[(2R,5Z)-2-Carboxy-4-methylthiazol-5(2H)-ylidene]ethyl phosphate + Sulfur-carrier protein + 2 H2O (R10247, EC 2.8.1.10). Catalysed by thiazole synthase: Z042_13530.
Step 5: 2-[(2R,5Z)-2-Carboxy-4-methylthiazol-5(2H)-ylidene]ethyl phosphate <=> 2-(2-Carboxy-4-methylthiazol-5-yl)ethyl phosphate. Reaction R09977. No gene is listed for this step.
Step 6: New starting compound: Aminoimidazole ribotide <=> 4-Amino-2-methyl-5-(phosphooxymethyl)pyrimidine. Aminoimidazole ribotide + S-Adenosyl-L-methionine <=> 4-Amino-2-methyl-5-(phosphooxymethyl)pyrimidine + 5'-Deoxyadenosine + L-Methionine + Formate + CO (R03472, EC 4.1.99.17). Catalysed by phosphomethylpyrimidine synthase: Z042_13550.
Step 7: 4-Amino-2-methyl-5-(phosphooxymethyl)pyrimidine <=> 4-Amino-5-hydroxymethyl-2-methylpyrimidine diphosphate. ATP + 4-Amino-2-methyl-5-(phosphooxymethyl)pyrimidine <=> ADP + 4-Amino-5-hydroxymethyl-2-methylpyrimidine diphosphate (R04509, EC 2.7.4.7). Catalysed by hydroxymethylpyrimidine/phosphomethylpyrimidine kinase: Z042_04855.
Step 8: 4-Amino-5-hydroxymethyl-2-methylpyrimidine diphosphate + 2-(2-Carboxy-4-methylthiazol-5-yl)ethyl phosphate <=> Thiamin monophosphate. 4-Amino-5-hydroxymethyl-2-methylpyrimidine diphosphate + 2-(2-Carboxy-4-methylthiazol-5-yl)ethyl phosphate <=> Thiamin monophosphate + Diphosphate + CO2 (R10712, EC 2.5.1.3). Catalysed by thiamine-phosphate pyrophosphorylase: Z042_13545.
Step 9: Thiamin monophosphate <=> Thiamin diphosphate. ATP + Thiamin monophosphate <=> ADP + Thiamin diphosphate (R00617, EC 2.7.4.16). Catalysed by thiamine-monophosphate kinase: Z042_18790.

## Reaction sequence 19
Step 1: ADP <=> dADP. dADP + Thioredoxin disulfide + H2O <=> Thioredoxin + ADP (R02017, EC 1.17.4.1). Catalysed by ribonucleoside-diphosphate reductase alpha chain: Z042_03180; ribonucleoside-diphosphate reductase beta chain: Z042_03185.
Step 2: dADP <=> dATP. ATP + dADP <=> ADP + dATP (R01137, EC 2.7.4.6). Catalysed by nucleoside-diphosphate kinase: Z042_05025.
Step 3: New starting compound: GDP <=> dGDP. dGDP + Thioredoxin disulfide + H2O <=> GDP + Thioredoxin (R02019, EC 1.17.4.1). Catalysed by ribonucleoside-diphosphate reductase alpha chain: Z042_03180; ribonucleoside-diphosphate reductase beta chain: Z042_03185.
Step 4: dGDP <=> dGTP. ATP + dGDP <=> ADP + dGTP (R01857, EC 2.7.4.6). Catalysed by nucleoside-diphosphate kinase: Z042_05025.
Step 5: New starting compound: CDP <=> dCDP. dCDP + Thioredoxin disulfide + H2O <=> Thioredoxin + CDP (R02024, EC 1.17.4.1). Catalysed by ribonucleoside-diphosphate reductase alpha chain: Z042_03180; ribonucleoside-diphosphate reductase beta chain: Z042_03185.
Step 6: dCDP <=> dCTP. ATP + dCDP <=> ADP + dCTP (R02326, EC 2.7.4.6). Catalysed by nucleoside-diphosphate kinase: Z042_05025.
Step 7: New starting compound: UDP <=> dUDP. dUDP + Thioredoxin disulfide + H2O <=> Thioredoxin + UDP (R02018, EC 1.17.4.1). Catalysed by ribonucleoside-diphosphate reductase alpha chain: Z042_03180; ribonucleoside-diphosphate reductase beta chain: Z042_03185.
Step 8: dUDP <=> dUTP. ATP + dUDP <=> ADP + dUTP (R02331, EC 2.7.4.6). Catalysed by nucleoside-diphosphate kinase: Z042_05025.

## Reaction sequence 20
Step 1: Oxaloacetate <=> Phosphoenolpyruvate. ATP + Oxaloacetate <=> ADP + Phosphoenolpyruvate + CO2 (R00341, EC 4.1.1.49). Catalysed by phosphoenolpyruvate carboxykinase (ATP): Z042_10245.
Step 2: Phosphoenolpyruvate <=> 2-Phospho-D-glycerate. Reaction R00658 (eno), as in step 9 of reaction sequence 12.
Step 3: 2-Phospho-D-glycerate <=> 3-Phospho-D-glycerate. Reaction R01518 (gpmA, Z042_11450, Z042_17015), as in step 8 of reaction sequence 12.
Step 4: 3-Phospho-D-glycerate <=> 3-Phospho-D-glyceroyl phosphate. Reaction R01512 (Z042_06840), as in step 7 of reaction sequence 12.
Step 5: 3-Phospho-D-glyceroyl phosphate <=> D-Glyceraldehyde 3-phosphate. Reaction R01061 (Z042_00540), as in step 6 of reaction sequence 12.
Step 6: D-Glyceraldehyde 3-phosphate <=> Glycerone phosphate. Reaction R01015 (Z042_11305), as in step 5 of reaction sequence 12.
Step 7: Glycerone phosphate + D-Glyceraldehyde 3-phosphate <=> D-Fructose 1,6-bisphosphate. Reaction R01068 (kbaY, Z042_06835, Z042_18585), as in step 4 of reaction sequence 12.
Step 8: D-Fructose 1,6-bisphosphate <=> D-Fructose 6-phosphate. D-Fructose 1,6-bisphosphate + H2O <=> D-Fructose 6-phosphate + Orthophosphate (R00762, EC 3.1.3.11). Catalysed by fructose-1,6-bisphosphatase II: Z042_11280; fructose-1,6-bisphosphatase I: Z042_15085.

## Reaction sequence 21
Step 1: L-Glutamyl-tRNA(Glu) <=> (S)-4-Amino-5-oxopentanoate. Reaction R04109 (hemA), as in step 2 of reaction sequence 9.
Step 2: (S)-4-Amino-5-oxopentanoate <=> 5-Aminolevulinate. Reaction R02272 (Z042_17675), as in step 3 of reaction sequence 9.
Step 3: 5-Aminolevulinate <=> Porphobilinogen. Reaction R00036 (Z042_13360), as in step 4 of reaction sequence 9.
Step 4: Porphobilinogen <=> Hydroxymethylbilane. Reaction R00084 (hemC), as in step 5 of reaction sequence 9.
Step 5: Hydroxymethylbilane <=> Uroporphyrinogen III. Reaction R03165 (hemD), as in step 6 of reaction sequence 9.
Step 6: Uroporphyrinogen III <=> Precorrin 2. 2 S-Adenosyl-L-methionine + Uroporphyrinogen III <=> 2 S-Adenosyl-L-homocysteine + Precorrin 2 (R03194, EC 2.1.1.107). Catalysed by uroporphyrin-III C-methyltransferase / precorrin-2 dehydrogenase / sirohydrochlorin ferrochelatase: Z042_17920; uroporphyrin-III C-methyltransferase: Z042_12885.
Step 7: Precorrin 2 <=> Sirohydrochlorin. Precorrin 2 + NAD+ <=> Sirohydrochlorin + NADH + H+ (R03947, EC 1.3.1.76). Catalysed by uroporphyrin-III C-methyltransferase / precorrin-2 dehydrogenase / sirohydrochlorin ferrochelatase: Z042_17920.
Step 8: Sirohydrochlorin <=> Siroheme. Siroheme + 2 H+ <=> Fe2+ + Sirohydrochlorin (R02864, EC 4.99.1.4). Catalysed by uroporphyrin-III C-methyltransferase / precorrin-2 dehydrogenase / sirohydrochlorin ferrochelatase: Z042_17920.

## Reaction sequence 22
Step 1: Chorismate <=> 4-Hydroxybenzoate. Reaction R01302 (Z042_09595), as in step 1 of reaction sequence 17.
Step 2: 4-Hydroxybenzoate + all-trans-Polyprenyl diphosphate <=> 4-Hydroxy-3-polyprenylbenzoate. Reaction R05000 (ubiA), as in step 2 of reaction sequence 17.
Step 3: 4-Hydroxy-3-polyprenylbenzoate <=> 2-Polyprenylphenol. Reaction R04985 (Z042_13375, Z042_03515), as in step 3 of reaction sequence 17.
Step 4: 2-Polyprenylphenol <=> 2-Polyprenyl-6-hydroxyphenol. 2-Polyprenylphenol + Prephenate + Acceptor <=> 2-Polyprenyl-6-hydroxyphenol + Phenylpyruvate + CO2 + Reduced acceptor (R13439, EC 1.97.1.15). Catalysed by 2-(all-trans-polyprenyl)phenol 6-hydroxylase (prephenate) UbiU: Z042_15330; 2-(all-trans-polyprenyl)phenol 6-hydroxylase (prephenate) UbiV: Z042_15325.
Step 5: 2-Polyprenyl-6-hydroxyphenol <=> 2-Polyprenyl-6-methoxyphenol. Reaction R08769 (Z042_03175), as in step 5 of reaction sequence 17.
Step 6: 2-Polyprenyl-6-methoxyphenol <=> 2-Methoxy-6-all-trans-polyprenyl-1,4-benzoquinol. 2-Polyprenyl-6-methoxyphenol + Prephenate + Acceptor <=> 2-Methoxy-6-all-trans-polyprenyl-1,4-benzoquinol + Phenylpyruvate + CO2 + Reduced acceptor (R13440, EC 1.97.1.15). Catalysed by 2-(all-trans-polyprenyl)phenol 6-hydroxylase (prephenate) UbiU: Z042_15330; 2-(all-trans-polyprenyl)phenol 6-hydroxylase (prephenate) UbiV: Z042_15325.
Step 7: 2-Methoxy-6-all-trans-polyprenyl-1,4-benzoquinol <=> 5-Methoxy-2-methyl-3-(all-trans-polyprenyl)benzene-1,4-diol. Reaction R09737 (ubiE), as in step 7 of reaction sequence 17.
Step 8: 5-Methoxy-2-methyl-3-(all-trans-polyprenyl)benzene-1,4-diol <=> 3-Demethylubiquinol. 5-Methoxy-2-methyl-3-(all-trans-polyprenyl)benzene-1,4-diol + Prephenate + Acceptor <=> 3-Demethylubiquinol + Phenylpyruvate + CO2 + Reduced acceptor (R13441, EC 1.97.1.15). Catalysed by 2-(all-trans-polyprenyl)phenol 6-hydroxylase (prephenate) UbiU: Z042_15330; 2-(all-trans-polyprenyl)phenol 6-hydroxylase (prephenate) UbiV: Z042_15325.
Step 9: 3-Demethylubiquinol <=> Ubiquinol. Reaction R12657 (Z042_03175), as in step 9 of reaction sequence 17.

## Reaction sequence 23
Step 1: GTP <=> Formamidopyrimidine nucleoside triphosphate. Reaction R00428 (folE), as in step 1 of reaction sequence 3.
Step 2: Formamidopyrimidine nucleoside triphosphate <=> 2,5-Diaminopyrimidine nucleoside triphosphate. Reaction R05046 (folE), as in step 2 of reaction sequence 3.
Step 3: 2,5-Diaminopyrimidine nucleoside triphosphate <=> 2,5-Diamino-6-(5'-triphosphoryl-3',4'-trihydroxy-2'-oxopentyl)-amino-4-oxopyrimidine. Reaction R05048 (folE), as in step 3 of reaction sequence 3.
Step 4: 2,5-Diamino-6-(5'-triphosphoryl-3',4'-trihydroxy-2'-oxopentyl)-amino-4-oxopyrimidine <=> 7,8-Dihydroneopterin 3'-triphosphate. Reaction R04639 (folE), as in step 4 of reaction sequence 3.
Step 5: 7,8-Dihydroneopterin 3'-triphosphate <=> 6-Carboxy-5,6,7,8-tetrahydropterin. 7,8-Dihydroneopterin 3'-triphosphate + H2O <=> 6-Carboxy-5,6,7,8-tetrahydropterin + Acetaldehyde + Triphosphate (R09959, EC 4.1.2.50). Catalysed by 6-pyruvoyltetrahydropterin/6-carboxytetrahydropterin synthase: Z042_17765.
Step 6: 6-Carboxy-5,6,7,8-tetrahydropterin <=> 7-Carboxy-7-carbaguanine. 6-Carboxy-5,6,7,8-tetrahydropterin <=> 7-Carboxy-7-carbaguanine + Ammonia (R10002, EC 4.3.99.3). Catalysed by 7-carboxy-7-deazaguanine synthase: Z042_17760.
Step 7: 7-Carboxy-7-carbaguanine <=> 7-Cyano-7-carbaguanine. 2 ATP + Ammonia + 7-Carboxy-7-carbaguanine <=> 2 AMP + 2 Diphosphate + 7-Cyano-7-carbaguanine (R09978, EC 6.3.4.20). Catalysed by 7-cyano-7-deazaguanine synthase: Z042_18930.
Step 8: 7-Cyano-7-carbaguanine <=> 7-Aminomethyl-7-carbaguanine. 7-Aminomethyl-7-carbaguanine + 2 NADP+ <=> 7-Cyano-7-carbaguanine + 2 NADPH + 2 H+ (R07605, EC 1.7.1.13). Catalysed by 7-cyano-7-deazaguanine reductase: Z042_08355.

## Reaction sequence 24
Step 1: Phosphoenolpyruvate + D-Erythrose 4-phosphate <=> 2-Dehydro-3-deoxy-D-arabino-heptonate 7-phosphate. Phosphoenolpyruvate + D-Erythrose 4-phosphate + H2O <=> 2-Dehydro-3-deoxy-D-arabino-heptonate 7-phosphate + Orthophosphate (R01826, EC 2.5.1.54). Catalysed by 3-deoxy-7-phosphoheptulonate synthase: Z042_18185, Z042_20040, Z042_24190.
Step 2: 2-Dehydro-3-deoxy-D-arabino-heptonate 7-phosphate <=> 3-Dehydroquinate. 2-Dehydro-3-deoxy-D-arabino-heptonate 7-phosphate <=> 3-Dehydroquinate + Orthophosphate (R03083, EC 4.2.3.4). Catalysed by 3-dehydroquinate synthase: aroB (Z042_10180).
Step 3: 3-Dehydroquinate <=> 3-Dehydroshikimate. 3-Dehydroquinate <=> 3-Dehydroshikimate + H2O (R03084, EC 4.2.1.10). Catalysed by 3-dehydroquinate dehydratase II: Z042_09405.
Step 4: 3-Dehydroshikimate <=> Shikimate. Shikimate + NADP+ <=> 3-Dehydroshikimate + NADPH + H+ (R02413, EC 1.1.1.25). Catalysed by shikimate dehydrogenase: Z042_09790.
Step 5: Shikimate <=> Shikimate 3-phosphate. ATP + Shikimate <=> ADP + Shikimate 3-phosphate (R02412, EC 2.7.1.71). Catalysed by shikimate kinase: aroK (Z042_10185), Z042_18525.
Step 6: Shikimate 3-phosphate <=> 5-O-(1-Carboxyvinyl)-3-phosphoshikimate. Phosphoenolpyruvate + Shikimate 3-phosphate <=> Orthophosphate + 5-O-(1-Carboxyvinyl)-3-phosphoshikimate (R03460, EC 2.5.1.19). Catalysed by 3-phosphoshikimate 1-carboxyvinyltransferase: Z042_21840.
Step 7: 5-O-(1-Carboxyvinyl)-3-phosphoshikimate <=> Chorismate. 5-O-(1-Carboxyvinyl)-3-phosphoshikimate <=> Chorismate + Orthophosphate (R01714, EC 4.2.3.5). Catalysed by chorismate synthase: Z042_03740.

## Reaction sequence 25
Step 1: L-Aspartate <=> Iminoaspartate. L-Aspartate + Oxygen <=> Iminoaspartate + Hydrogen peroxide (R00481, EC 1.4.3.16). Catalysed by L-aspartate oxidase: Z042_05305. Alternatively: L-Aspartate + NAD+ <=> Iminoaspartate + NADH + H+ (R07410, EC 1.4.1.21). Catalysed by aspartate dehydrogenase: Z042_06940. Alternatively: L-Aspartate + NADP+ <=> Iminoaspartate + NADPH + H+ (R07407, EC 1.4.1.21). Catalysed by aspartate dehydrogenase: Z042_06940.
Step 2: Iminoaspartate <=> Quinolinate. Quinolinate + 2 H2O + Orthophosphate <=> Iminoaspartate + Glycerone phosphate (R04292, EC 2.5.1.72). Catalysed by quinolinate synthase: Z042_20025.
Step 3: Quinolinate <=> Nicotinate D-ribonucleotide. Nicotinate D-ribonucleotide + Diphosphate + CO2 <=> Quinolinate + 5-Phospho-alpha-D-ribose 1-diphosphate (R03348, EC 2.4.2.19). Catalysed by nicotinate-nucleotide pyrophosphorylase (carboxylating): Z042_17665.
Step 4: Nicotinate D-ribonucleotide <=> Deamino-NAD+. ATP + Nicotinate D-ribonucleotide <=> Diphosphate + Deamino-NAD+ (R03005, EC 2.7.7.1, 2.7.7.18). Catalysed by nicotinate-nucleotide adenylyltransferase: Z042_19580; HTH-type transcriptional regulator, transcriptional repressor of NAD biosynthesis genes: Z042_08410, Z042_16970.
Step 5: Deamino-NAD+ <=> NAD+. ATP + Deamino-NAD+ + L-Glutamine + H2O <=> AMP + Diphosphate + NAD+ + L-Glutamate (R00257, EC 6.3.5.1). Catalysed by NAD+ synthase (glutamine-hydrolysing): Z042_05170.

## Reaction sequence 26
Step 1: D-Erythrose 4-phosphate <=> 4-Phospho-D-erythronate. D-Erythrose 4-phosphate + NAD+ + H2O <=> 4-Phospho-D-erythronate + NADH + H+ (R01825, EC 1.2.1.72). Catalysed by D-erythrose 4-phosphate dehydrogenase: gapA (Z042_06845).
Step 2: 4-Phospho-D-erythronate <=> 2-Oxo-3-hydroxy-4-phosphobutanoate. 4-Phospho-D-erythronate + NAD+ <=> 2-Oxo-3-hydroxy-4-phosphobutanoate + NADH + H+ (R04210, EC 1.1.1.290). Catalysed by erythronate-4-phosphate dehydrogenase: Z042_03560.
Step 3: 2-Oxo-3-hydroxy-4-phosphobutanoate <=> O-Phospho-4-hydroxy-L-threonine. O-Phospho-4-hydroxy-L-threonine + 2-Oxoglutarate <=> 2-Oxo-3-hydroxy-4-phosphobutanoate + L-Glutamate (R05085, EC 2.6.1.52). Catalysed by phosphoserine aminotransferase: Z042_21835.
Step 4: O-Phospho-4-hydroxy-L-threonine <=> 2-Amino-3-oxo-4-phosphonooxybutyrate. O-Phospho-4-hydroxy-L-threonine + NAD+ <=> 2-Amino-3-oxo-4-phosphonooxybutyrate + NADH + H+ (R05681, EC 1.1.1.262). Catalysed by 4-hydroxythreonine-4-phosphate dehydrogenase: pdxA (Z042_17200).
Step 5: 2-Amino-3-oxo-4-phosphonooxybutyrate <=> 3-Amino-2-oxopropyl phosphate. 2-Amino-3-oxo-4-phosphonooxybutyrate <=> 3-Amino-2-oxopropyl phosphate + CO2 (R07406, EC 1.1.1.262). Catalysed by 4-hydroxythreonine-4-phosphate dehydrogenase: pdxA.
Step 6: 3-Amino-2-oxopropyl phosphate <=> Pyridoxine phosphate. 3-Amino-2-oxopropyl phosphate + 1-Deoxy-D-xylulose 5-phosphate <=> Pyridoxine phosphate + Orthophosphate + 2 H2O (R05838, EC 2.6.99.2). Catalysed by pyridoxine 5-phosphate synthase: Z042_05255.
Step 7: Pyridoxine phosphate <=> Pyridoxal phosphate. Pyridoxine phosphate + Oxygen <=> Hydrogen peroxide + Pyridoxal phosphate (R00278, EC 1.4.3.5). Catalysed by pyridoxamine 5'-phosphate oxidase: Z042_24415.

## Reaction sequence 27
Step 1: D-Fructose 6-phosphate <=> D-Glucosamine 6-phosphate. L-Glutamine + D-Fructose 6-phosphate <=> L-Glutamate + D-Glucosamine 6-phosphate (R00768, EC 2.6.1.16). Catalysed by glutamine---fructose-6-phosphate transaminase (isomerizing): Z042_11890.
Step 2: D-Glucosamine 6-phosphate <=> alpha-D-Glucosamine 1-phosphate. alpha-D-Glucosamine 1-phosphate <=> D-Glucosamine 6-phosphate (R02060, EC 5.4.2.10). Catalysed by phosphoglucosamine mutase: glmM (Z042_15190).
Step 3: alpha-D-Glucosamine 1-phosphate <=> N-Acetyl-alpha-D-glucosamine 1-phosphate. Acetyl-CoA + alpha-D-Glucosamine 1-phosphate <=> CoA + N-Acetyl-alpha-D-glucosamine 1-phosphate (R05332, EC 2.3.1.157). Catalysed by bifunctional UDP-N-acetylglucosamine pyrophosphorylase / glucosamine-1-phosphate N-acetyltransferase: glmU (Z042_11885).
Step 4: N-Acetyl-alpha-D-glucosamine 1-phosphate <=> UDP-N-acetyl-alpha-D-glucosamine. UTP + N-Acetyl-alpha-D-glucosamine 1-phosphate <=> Diphosphate + UDP-N-acetyl-alpha-D-glucosamine (R00416, EC 2.7.7.23). Catalysed by bifunctional UDP-N-acetylglucosamine pyrophosphorylase / glucosamine-1-phosphate N-acetyltransferase: glmU.
Step 5: UDP-N-acetyl-alpha-D-glucosamine <=> UDP-N-acetyl-3-(1-carboxyvinyl)-D-glucosamine. Phosphoenolpyruvate + UDP-N-acetyl-alpha-D-glucosamine <=> UDP-N-acetyl-3-(1-carboxyvinyl)-D-glucosamine + Orthophosphate (R00660, EC 2.5.1.7). Catalysed by UDP-N-acetylglucosamine 1-carboxyvinyltransferase: Z042_09075.
Step 6: UDP-N-acetyl-3-(1-carboxyvinyl)-D-glucosamine <=> UDP-N-acetylmuramate. UDP-N-acetylmuramate + NAD+ <=> UDP-N-acetyl-3-(1-carboxyvinyl)-D-glucosamine + NADH + H+ (R03191, EC 1.3.1.98). Catalysed by UDP-N-acetylmuramate dehydrogenase: murB (Z042_13440). Alternatively: UDP-N-acetylmuramate + NADP+ <=> UDP-N-acetyl-3-(1-carboxyvinyl)-D-glucosamine + NADPH + H+ (R03192, EC 1.3.1.98). Catalysed by UDP-N-acetylmuramate dehydrogenase: murB.

## Reaction sequence 28
Step 1: Chorismate <=> Anthranilate. Chorismate + Ammonia <=> Anthranilate + Pyruvate + H2O (R00985, EC 4.1.3.27). Catalysed by anthranilate synthase component I: Z042_00275; anthranilate synthase component II: Z042_00280. Alternatively: Chorismate + L-Glutamine <=> Anthranilate + Pyruvate + L-Glutamate (R00986, EC 4.1.3.27). Catalysed by anthranilate synthase component I: Z042_00275; anthranilate synthase component II: Z042_00280.
Step 2: Anthranilate <=> N-(5-Phospho-D-ribosyl)anthranilate. N-(5-Phospho-D-ribosyl)anthranilate + Diphosphate <=> Anthranilate + 5-Phospho-alpha-D-ribose 1-diphosphate (R01073, EC 2.4.2.18). Catalysed by anthranilate phosphoribosyltransferase: Z042_00285.
Step 3: N-(5-Phospho-D-ribosyl)anthranilate <=> 1-(2-Carboxyphenylamino)-1-deoxy-D-ribulose 5-phosphate (R03509, EC 5.3.1.24). Catalysed by indole-3-glycerol phosphate synthase / phosphoribosylanthranilate isomerase: Z042_00290.
Step 4: 1-(2-Carboxyphenylamino)-1-deoxy-D-ribulose 5-phosphate <=> Indoleglycerol phosphate. 1-(2-Carboxyphenylamino)-1-deoxy-D-ribulose 5-phosphate <=> Indoleglycerol phosphate + CO2 + H2O (R03508, EC 4.1.1.48). Catalysed by indole-3-glycerol phosphate synthase / phosphoribosylanthranilate isomerase: Z042_00290.
Step 5: Indoleglycerol phosphate <=> L-Tryptophan. L-Serine + Indoleglycerol phosphate <=> L-Tryptophan + D-Glyceraldehyde 3-phosphate + H2O (R02722, EC 4.2.1.20). Catalysed by tryptophan synthase alpha chain: Z042_00300; tryptophan synthase beta chain: Z042_00295.

## Reaction sequence 29
Step 1: L-Glutamine <=> Carbamoyl phosphate. 2 ATP + L-Glutamine + HCO3- + H2O <=> 2 ADP + Orthophosphate + L-Glutamate + Carbamoyl phosphate (R00575, EC 6.3.5.5). Catalysed by carbamoyl-phosphate synthase large subunit: carB (Z042_17150); carbamoyl-phosphate synthase small subunit: Z042_17145.
Step 2: Carbamoyl phosphate <=> N-Carbamoyl-L-aspartate. Carbamoyl phosphate + L-Aspartate <=> Orthophosphate + N-Carbamoyl-L-aspartate (R01397, EC 2.1.3.2). Catalysed by aspartate carbamoyltransferase catalytic subunit: Z042_16180; aspartate carbamoyltransferase regulatory subunit: Z042_16175.
Step 3: N-Carbamoyl-L-aspartate <=> (S)-Dihydroorotate. (S)-Dihydroorotate + H2O <=> N-Carbamoyl-L-aspartate (R01993, EC 3.5.2.3). Catalysed by dihydroorotase: Z042_09215, Z042_23410.
Step 4: (S)-Dihydroorotate <=> Orotate. (S)-Dihydroorotate + Quinone <=> Orotate + Hydroquinone (R01868, EC 1.3.5.2). Catalysed by dihydroorotate dehydrogenase: Z042_22020.
Step 5: Orotate + 5-Phospho-alpha-D-ribose 1-diphosphate <=> Orotidine 5'-phosphate. Orotidine 5'-phosphate + Diphosphate <=> Orotate + 5-Phospho-alpha-D-ribose 1-diphosphate (R01870, EC 2.4.2.10). Catalysed by orotate phosphoribosyltransferase: pyrE (Z042_11545).
Step 6: Orotidine 5'-phosphate <=> UMP. Orotidine 5'-phosphate <=> UMP + CO2 (R00965, EC 4.1.1.23). Catalysed by orotidine-5'-phosphate decarboxylase: Z042_00185.

## Reaction sequence 30
Step 1: Acetyl-CoA + Oxaloacetate <=> Citrate. Reaction R00351 (gltA), as in step 1 of reaction sequence 6.
Step 2: Citrate <=> cis-Aconitate. Reaction R01325 (Z042_00225, Z042_07230), as in step 2 of reaction sequence 6.
Step 3: cis-Aconitate <=> Isocitrate. Reaction R01900 (Z042_00225, Z042_07230), as in step 2 of reaction sequence 6.
Step 4: Isocitrate <=> Glyoxylate. Isocitrate <=> Succinate + Glyoxylate (R00479, EC 4.1.3.1). Catalysed by isocitrate/methylisocitrate lyase: Z042_09745.
Step 5: Acetyl-CoA + Glyoxylate <=> (S)-Malate. (S)-Malate + CoA <=> Acetyl-CoA + H2O + Glyoxylate (R00472, EC 2.3.3.9). Catalysed by malate synthase: Z042_09750.
Step 6: (S)-Malate <=> Oxaloacetate. Reaction R00342 (Z042_15105), as in step 10 of reaction sequence 6.

## Reaction sequence 31
Step 1: UDP-glucose <=> UDP-glucuronate. UDP-glucose + H2O + 2 NAD+ <=> UDP-glucuronate + 2 NADH + 2 H+ (R00286, EC 1.1.1.22). Catalysed by UDPglucose 6-dehydrogenase: Z042_00430, Z042_21235.
Step 2: UDP-glucuronate <=> UDP-L-Ara4O. UDP-glucuronate + NAD+ <=> UDP-L-Ara4O + CO2 + NADH + H+ (R07658, EC 1.1.1.305). Catalysed by UDP-4-amino-4-deoxy-L-arabinose formyltransferase / UDP-glucuronic acid dehydrogenase (UDP-4-keto-hexauronic acid decarboxylating): Z042_26220.
Step 3: UDP-L-Ara4O <=> UDP-L-Ara4N. UDP-L-Ara4O + L-Glutamate <=> UDP-L-Ara4N + 2-Oxoglutarate (R07659, EC 2.6.1.87). Catalysed by UDP-4-amino-4-deoxy-L-arabinose-oxoglutarate aminotransferase: Z042_24125.
Step 4: UDP-L-Ara4N <=> UDP-L-Ara4FN. 10-Formyltetrahydrofolate + UDP-L-Ara4N <=> Tetrahydrofolate + UDP-L-Ara4FN (R07660, EC 2.1.2.13). Catalysed by UDP-4-amino-4-deoxy-L-arabinose formyltransferase / UDP-glucuronic acid dehydrogenase (UDP-4-keto-hexauronic acid decarboxylating): Z042_26220.
Step 5: UDP-L-Ara4FN <=> Undecaprenyl phosphate alpha-L-Ara4FN. UDP-L-Ara4FN + di-trans,poly-cis-Undecaprenyl phosphate <=> Undecaprenyl phosphate alpha-L-Ara4FN + UDP (R07661, EC 2.4.2.53). Catalysed by undecaprenyl-phosphate 4-deoxy-4-formamido-L-arabinose transferase: Z042_26225.
Step 6: Undecaprenyl phosphate alpha-L-Ara4FN <=> Undecaprenyl phosphate alpha-L-Ara4N. Undecaprenyl phosphate alpha-L-Ara4FN + H2O <=> Undecaprenyl phosphate alpha-L-Ara4N + Formate (R07662, EC 3.5.1.-). Catalysed by undecaprenyl phosphate-alpha-L-ara4FN deformylase: Z042_24140.

## Reaction sequence 32
Step 1: UDP <=> dUDP. Reaction R02018 (Z042_03180, Z042_03185), as in step 7 of reaction sequence 19.
Step 2: dUDP <=> dUTP. Reaction R02331 (Z042_05025), as in step 8 of reaction sequence 19.
Step 3: dUTP <=> dUMP. dUTP + H2O <=> dUMP + Diphosphate (R02100, EC 3.6.1.23). Catalysed by dUTP diphosphatase: Z042_11535.
Step 4: dUMP <=> dTMP. dUMP + 5,10-Methylenetetrahydrofolate <=> Dihydrofolate + dTMP (R02101, EC 2.1.1.45). Catalysed by thymidylate synthase: Z042_06175.
Step 5: dTMP <=> dTDP. ATP + dTMP <=> ADP + dTDP (R02094, EC 2.7.4.9). Catalysed by dTMP kinase: Z042_23480.

Name of this pathway: Metabolic pathways - Chania multitudinisentens
KEGG pathway sfo01100
